Anaplerotic Reactions in an organism or community that the file does not name
Subsystem of NT5003 (franciscozorrilla/melanie_screen_GEMs), a genome-scale metabolic model of an organism or community that the file does not name. It holds 5 reactions and 4 genes.
The model file names no subsystems; reactions are grouped by the subsystem or pathway that their identifiers have in BiGG, VMH, KEGG or MetaCyc, so a group may be only a fragment of its pathway.

- Acetyl-CoA + Glyoxylate + H2O => CoA + H+ + L-Malate in the cytosol. Malate synthase (EC 2.3.3.9), no gene assigned.
- L-Malate + NADP+ => CO2 + NADPH + Pyruvate in the cytosol. Malic enzyme (NADP) (EC 1.1.1.40), encoded by NZ_CP069563_1_3656.
- H2O + Diphosphate => H+ + 2 Phosphate in the cytosol. Inorganic diphosphatase (EC 3.6.1.1), encoded by NZ_CP069563_1_139 or NZ_CP069563_1_2137.
- H2O + Inorganic triphosphate => H+ + Phosphate + Diphosphate in the cytosol. Inorganic triphosphatase (EC 3.6.1.25), encoded by NZ_CP069563_1_139 or NZ_CP069563_1_2137.
- ATP + Oxaloacetate => ADP + CO2 + Phosphoenolpyruvate in the cytosol. Phosphoenolpyruvate carboxykinase (EC 4.1.1.49), encoded by NZ_CP069563_1_2914.

Genes: NZ_CP069563_1_3656, NZ_CP069563_1_139, NZ_CP069563_1_2137, NZ_CP069563_1_2914